FNED7-bin-3 (celawson87/reverseEcology): Valine, leucine and isoleucine degradation
Organism: an organism or community that the file does not name
18 reactions and 10 genes.
The model file names no subsystems; reactions are grouped by the subsystem or pathway that their identifiers have in BiGG, VMH, KEGG or MetaCyc, so a group may be only a fragment of its pathway.

1. (2S,3S)-3-hydroxy-2-methylbutanoyl-CoA:NAD+ oxidoreductase (rxn02933_c), EC 1.1.1.178, 1.1.1.35
   NAD + 2-methyl-3-hydroxy-butyryl-CoA <=> NADH + H+ + 2-Methylacetoacetyl-CoA  (cytosol)
   Genes: FNED7-bin-3_CDS_4712 or FNED7-bin-3_CDS_4712

2. acetyl CoA propanoyl CoA 2 C acetyltransferase (rxn00676_c), EC 2.3.1.16, 2.3.1.9
   Acetyl-CoA + Propionyl-CoA <=> CoA + 2-Methylacetoacetyl-CoA  (cytosol)
   Genes: FNED7-bin-3_CDS_4711 or FNED7-bin-3_CDS_3200

3. 2 methylpropanoyl CoA enzyme N6 dihydrolipoyllysine S 2 methylpropanoyltransferase (rxn01925_c), EC 2.3.1.168
   Dihydrolipoamide + Isobutyryl-CoA <=> CoA + S-(2-Methylpropionyl)-dihydrolipoamide  (cytosol)
   Genes: FNED7-bin-3_CDS_4736

4. rxn07431 (rxn07431_c), EC 1.2.4.4
   Lipoamide + 2-Methyl-1-hydroxypropyl-TPP <=> TPP + S-(2-Methylpropionyl)-dihydrolipoamide  (cytosol)
   Genes: FNED7-bin-3_CDS_4142 and FNED7-bin-3_CDS_4142

5. rxn07434 (rxn07434_c), EC 1.2.4.4
   TPP + H+ + 3MOP => CO2 + 2-Methyl-1-hydroxybutyl-TPP  (cytosol)
   Genes: FNED7-bin-3_CDS_4142 and FNED7-bin-3_CDS_4142

6. rxn07435 (rxn07435_c), EC 1.2.4.4
   Lipoamide + 2-Methyl-1-hydroxybutyl-TPP <=> TPP + S-(2-Methylbutanoyl)-dihydrolipoamide-E  (cytosol)
   Genes: FNED7-bin-3_CDS_4142 and FNED7-bin-3_CDS_4142

7. rxn07433 (rxn07433_c), EC 1.2.4.4
   Lipoamide + 3-Methyl-1-hydroxybutyl-TPP <=> TPP + S-(3-Methylbutanoyl)-dihydrolipoamide-E  (cytosol)
   Genes: FNED7-bin-3_CDS_4142 and FNED7-bin-3_CDS_4142

8. rxn07430 (rxn07430_c), EC 1.2.4.4
   TPP + H+ + 3-Methyl-2-oxobutanoate => CO2 + 2-Methyl-1-hydroxypropyl-TPP  (cytosol)
   Genes: FNED7-bin-3_CDS_4142 and FNED7-bin-3_CDS_4142

9. rxn07432 (rxn07432_c), EC 1.2.4.4
   TPP + H+ + 4MOP => CO2 + 3-Methyl-1-hydroxybutyl-TPP  (cytosol)
   Genes: FNED7-bin-3_CDS_4142 and FNED7-bin-3_CDS_4142

10. 3 methylbutanoyl CoA enzyme N6 dihydrolipoyllysine S 3 methylbutanoyltransferase (rxn06586_c), EC 2.3.1.168
   Dihydrolipoamide + Isovaleryl-CoA <=> CoA + S-(3-Methylbutanoyl)-dihydrolipoamide-E  (cytosol)
   Genes: FNED7-bin-3_CDS_4736

11. S 2 methylbutanoyl CoA enzyme N6 dihydrolipoyllysine S 2 methylbutanoyltransferase (rxn06335_c), EC 2.3.1.168
   Dihydrolipoamide + 2-Methylbutyryl-CoA <=> CoA + S-(2-Methylbutanoyl)-dihydrolipoamide-E  (cytosol)
   Genes: FNED7-bin-3_CDS_4736

12. L-Isoleucine:2-oxoglutarate aminotransferase (rxn01575_c), EC 2.6.1.42
   2-Oxoglutarate + L-Isoleucine <=> L-Glutamate + 3MOP  (cytosol)
   Genes: FNED7-bin-3_CDS_3750

13. L-Valine:2-oxoglutarate aminotransferase (rxn00903_c), EC 2.6.1.42, 2.6.1.6
   2-Oxoglutarate + L-Valine <=> L-Glutamate + 3-Methyl-2-oxobutanoate  (cytosol)
   Genes: FNED7-bin-3_CDS_3750

14. L-Leucine:2-oxoglutarate aminotransferase (rxn00806_c), EC 2.6.1.42, 2.6.1.6, 2.6.1.67
   2-Oxoglutarate + L-Leucine <=> L-Glutamate + 4MOP  (cytosol)
   Genes: FNED7-bin-3_CDS_3750

15. (S)-3-Hydroxyisobutyryl-CoA hydro-lyase (rxn02949_c), EC 4.2.1.17
   H2O + Methacrylyl-CoA <=> (S)-3-Hydroxyisobutyryl-CoA  (cytosol)
   Genes: FNED7-bin-3_CDS_4963 or FNED7-bin-3_CDS_4712 or FNED7-bin-3_CDS_3733

16. (2S,3S)-3-Hydroxy-2-methylbutanoyl-CoA hydro-liase (rxn02934_c), EC 4.2.1.17
   2-methyl-3-hydroxy-butyryl-CoA <=> H2O + Tiglyl-CoA  (cytosol)
   Genes: FNED7-bin-3_CDS_3733 or FNED7-bin-3_CDS_4712 or FNED7-bin-3_CDS_4963

17. L-Alanine:3-oxopropanoate aminotransferase (rxn02925_c), EC 2.6.1.18
   L-Alanine + 3-Oxo-2-methylpropanoate <=> Pyruvate + L-3-Amino-isobutyrate  (cytosol)
   Genes: FNED7-bin-3_CDS_4924

18. (2S)-alpha-Leucine 2,3-aminomutase (rxn00807_c), EC 5.4.3.7
   L-Leucine <=> L-beta-Leucine  (cytosol)
   Genes: FNED7-bin-3_CDS_3339

Genes: FNED7-bin-3_CDS_4142, FNED7-bin-3_CDS_4712, FNED7-bin-3_CDS_4736, FNED7-bin-3_CDS_3750, FNED7-bin-3_CDS_4963, FNED7-bin-3_CDS_3733, FNED7-bin-3_CDS_4924, FNED7-bin-3_CDS_3339, FNED7-bin-3_CDS_4711, FNED7-bin-3_CDS_3200